Pathway: Pathogenic Escherichia coli infection - Serratia sp. NGAS9
KEGG pathway sern05130
Organism: Serratia sp. NGAS9 (Prokaryotes > Bacteria > Enterobacteria > Serratia)
The steps and any description are KEGG's general ones. This genome's genes are matched to them by orthology.
Only part of this genome's gene assignments is listed here.
Class: Human Diseases > Infectious disease: bacterial

Enteropathogenic E. coli (EPEC) and enterohemorrhagic E. coli (EHEC) are closely related pathogenic strains of Escherichia coli. The hallmark of EPEC/EHEC infections is induction of attaching and effacing (A/E) lesions that damage intestinal epithelial cells. The capacity to form A/E lesions is encoded mainly by the locus of enterocyte effacement (LEE) pathogenicity island. Tir, Map, EspF, EspG are known LEE-encoded effector proteins secreted via the type III secretion system, which is also LEE-encoded, into the host cell. EPEC and EHEC Tir's link the extracellular bacterium to the cell cytoskeleton. Map and EspF are involved in mitochondrion membrane permeabilization. EspG interacts with tubulins and stimulates microtubule destabilization. LEE-encoded adhesin or intimin (Eae) is exported via the general secretory pathway to the periplasm, where it is inserted into the outer membrane. In addition to Tir, two potential host cell-carried intimin receptors, beta1 integrin (ITGB1) and nucleolin (NCL), have so far been identified. The distinguishing feature of EHEC is the elaboration of Shiga-like toxin (Stx). Stx cleaves ribosomal RNA, thereby disrupting protein synthesis and killing the intoxicated epithelial or endothelial cells.

## Genes
* gapA (GUC32_13480): glyceraldehyde 3-phosphate dehydrogenase (phosphorylating) [K00134; EC 1.2.1.12]
* gap (GUC32_15395): glyceraldehyde 3-phosphate dehydrogenase (phosphorylating) [K00134; EC 1.2.1.12]
